Lactobacillus johnsonii strain UMNLJ54 (Tjmoutinho/Lactobacillus): Tryptophan metabolism
Organism: Lactobacillus johnsonii
3 reactions and 1 gene.
The model file names no subsystems; reactions are grouped by the subsystem or pathway that their identifiers have in BiGG, VMH, KEGG or MetaCyc, so a group may be only a fragment of its pathway.

1. 5-Hydroxykynurenamine decarboxy-lyase (rxn03360_c), EC 4.1.1.28
   CO2 + 5-Hydroxykynurenamine <=> H+ + 5-Hydroxykynurenine  (cytosol)
   Genes: 33959_._338_._peg_._1461

2. L-Tryptophan decarboxy-lyase (rxn00484_c), EC 4.1.1.105, 4.1.1.28
   L-Tryptophan + H+ => CO2 + Tryptamine  (cytosol)
   Genes: 33959_._338_._peg_._1461

3. 5-Hydroxy-L-tryptophan decarboxy-lyase (rxn01948_c), EC 4.1.1.28
   H+ + 5-Hydroxy-L-tryptophan <=> CO2 + Serotonin  (cytosol)
   Genes: 33959_._338_._peg_._1461